Cardiolipin Biosynthesis CL(10:0/12:0/a-15:0/18:2(9Z,11Z)) (PW178397)

Organism: Homo sapiens
Category: Metabolic

Description:
Cardiolipin (CL) is an important component of the inner mitochondrial membrane where it constitutes about 20% of the total lipid composition. It is essential for the optimal function of numerous enzymes that are involved in mitochondrial energy metabolism (Wikipedia). Cardiolipin biosynthesis occurs mainly in the mitochondria, but there also exists an alternative synthesis route for CDP-diacylglycerol that takes place in the endoplasmic reticulum. This second route may supplement this pathway. All membrane-localized enzymes are coloured dark green in the image. First, dihydroxyacetone phosphate (or glycerone phosphate) from glycolysis is used by the cytosolic enzyme glycerol-3-phosphate dehydrogenase [NAD(+)] to synthesize sn-glycerol 3-phosphate. Second, the mitochondrial outer membrane enzyme glycerol-3-phosphate acyltransferase esterifies an acyl-group to the sn-1 position of sn-glycerol 3-phosphate to form 1-acyl-sn-glycerol 3-phosphate (lysophosphatidic acid or LPA). Third, the enzyme 1-acyl-sn-glycerol-3-phosphate acyltransferase converts LPA into phosphatidic acid (PA or 1,2-diacyl-sn-glycerol 3-phosphate) by esterifying an acyl-group to the sn-2 position of the glycerol backbone. PA is then transferred to the inner mitochondrial membrane to continue cardiolipin synthesis. Fourth, magnesium-dependent phosphatidate cytidylyltransferase catalyzes the conversion of PA into CDP-diacylglycerol. Fifth, CDP-diacylglycerol--glycerol-3-phosphate 3-phosphatidyltransferase synthesizes phosphatidylglycerophosphate (PGP). Sixth, phosphatidylglycerophosphatase and protein-tyrosine phosphatase dephosphorylates PGP to form phosphatidylglycerol (PG). Last, cardiolipin synthase catalyzes the synthesis of cardiolipin by transferring a phosphatidyl group from a second CDP-diacylglycerol to PG. It requires a divalent metal cation cofactor.

Reactions among these elements:
1. Dihydroxyacetone phosphate + NADH => Glycerol 3-phosphate + NAD; enzyme: Glycerol-3-phosphate dehydrogenase [NAD(+)], cytoplasmic (GPD1)
2. Decanoyl-CoA + Glycerol 3-phosphate => Coenzyme A + LysoPA(10:0/0:0); enzyme: Glycerol-3-phosphate acyltransferase (GPAM), glycerol-3-phosphate acyltransferase
3. LysoPA(10:0/0:0) + Lauroyl-CoA => Coenzyme A + PA(10:0/12:0); enzyme: 1-Acyl-sn-glycerol-3-phosphate acyltransferase epsilon

Proteins:
Glycerol-3-phosphate dehydrogenase [NAD(+)], cytoplasmic (GPD1, P21695); 1-Acyl-sn-glycerol-3-phosphate acyltransferase epsilon (AGPAT5, Q9NUQ2); Phosphatidate cytidylyltransferase 2 (CDS2, O95674); CDP-diacylglycerol--glycerol-3-phosphate 3-phosphatidyltransferase, mitochondrial (PGS1, Q32NB8); Phosphatidylglycerophosphatase and protein-tyrosine phosphatase 1 (PTPMT1, Q8WUK0); Cardiolipin synthase (CRLS1, Q9UJA2); Glycerol-3-phosphate acyltransferase

Genes in the diagram:
GPAM

Metabolites:
CDP-DG(10:0/12:0); CDP-DG(a-15:0/18:2(9Z,11Z)); Coenzyme A; Cytidine monophosphate; Cytidine triphosphate; Decanoyl-CoA; Dihydroxyacetone phosphate; Glycerol 3-phosphate; Hydrogen Ion; Lauroyl-CoA; LysoPA(10:0/0:0); NAD; NADH; PA(10:0/12:0); PG(16:0/16:0); PGP(10:0/12:0); Phosphate; Pyrophosphate; Water

References:
PMID 16678169, PMID 21173190, PMID 22409430, PMID 18238778, PMID 16460752